Fatty acid activation in Corynebacterium falsenii 355 CFAL
Subsystem of EMBL GEMs Corynebacterium falsenii 355 CFAL, a genome-scale metabolic model of Corynebacterium falsenii 355 CFAL. It holds 3 reactions and 5 genes.
The model file names no subsystems; reactions are grouped by the subsystem or pathway that their identifiers have in BiGG, VMH, KEGG or MetaCyc, so a group may be only a fragment of its pathway.

1. Fatty acid  CoA ligase  hexadecanoate, EC 6.2.1.3
   ATP + CoA + Hexadecanoate (n-C16:0) → AMP + Palmitoyl-CoA (n-C16:0CoA) + Diphosphate  (cytosol)
   Genes: WP_048736497.1 or WP_048736647.1 or WP_048737094.1 or WP_048738470.1 or WP_082150188.1

2. Fatty acid  CoA ligase  hexadecenoate
   ATP + CoA + Hexadecenoate (n-C16:1) → AMP + Hexadecenoyl-CoA (n-C16:1CoA) + Diphosphate  (cytosol)
   Genes: WP_048736497.1 or WP_048738470.1 or WP_082150188.1

3. Fatty acid  CoA ligase  octadecenoate
   ATP + CoA + Octadecenoate (n-C18:1) → AMP + Octadecenoyl-CoA (n-C18:1CoA) + Diphosphate  (cytosol)
   Genes: WP_048736497.1 or WP_048738470.1 or WP_082150188.1

Genes: WP_048736497.1, WP_048736647.1, WP_048737094.1, WP_048738470.1, WP_082150188.1